# Protein export - Ruegeria sp. TM1040
KEGG pathway sit03060
Organism: Ruegeria sp. TM1040 (Prokaryotes > Bacteria > Alphaproteobacteria > Ruegeria)
Projected from a reference pathway through KEGG orthologs, so not all of it need apply to this organism.
Class: Genetic Information Processing > Folding, sorting and degradation

Genes
  TM1040_0275: protein translocase subunit secY/sec61 alpha [K03076]
  TM1040_0226: protein translocase subunit secE/sec61 gamma [K03073]
  TM1040_0996: protein-export membrane protein SecD [K03072]
  TM1040_0997: protein translocase subunit secF [K03074]
  TM1040_0995: protein translocase subunit yajC [K03210]
  TM1040_0307: protein translocase subunit yidC [K03217]
  TM1040_2917: protein translocase subunit secA [K03070; EC 7.4.2.8]
  TM1040_2857: protein translocase subunit secB [K03071]
  TM1040_2603: signal recognition particle subunit FFH/SRP54 (srp54) [K03106; EC 3.6.5.4]
  ffs (TM1040_R0008): SRP RNA; RNA component of signal recognition particle [K01983]
  TM1040_1942: signal recognition particle-docking protein FtsY [K03110]
  TM1040_1797: sec-independent translocation protein mttA/Hcf106 [K03116]
  TM1040_1796: twin-arginine translocation protein TatB [K03117]
  TM1040_1795: Sec-independent protein translocase TatC [K03118]
  TM1040_2560: signal peptidase I. Serine peptidase. MEROPS family S26A [K03100; EC 3.4.21.89]
  TM1040_0092: signal peptidase II. Aspartic peptidase. MEROPS family A08 [K03101; EC 3.4.23.36]
